GCA_003269275.1 (dienerlab/2026_strain_course): PWY-6151-GS
Organism: an organism or community that the file does not name
4 reactions and 2 genes.

1. 5-Methyltetrahydropteroyltri-L-glutamate:L-homocysteine S-methyltransferase (rxn03052_c0), EC 2.1.1.14
   Homocysteine + 5-Methyltetrahydropteroyltri-L-glutamate -> L-Methionine + Tetrahydropteroyltri-L-glutamate  (cytosol)
   KEGG R04405; MetaNetX MNXR101555

2. ATP:L-methionine S-adenosyltransferase (rxn00126_c0), EC 2.5.1.6
   H2O + ATP + L-Methionine -> PPi + Phosphate + H+ + S-Adenosyl-L-methionine  (cytosol)
   Genes: QLTS01000001_1_165
   KEGG R00177; MetaNetX MNXR101407

3. 5-methyltetrahydropteroyltri-L-glutamate:L-selenohomocysteine Se-methyltransferase (rxn16206_c0), EC 2.1.1.13
   5-Methyltetrahydropteroyltri-L-glutamate + Selenohomocysteine <-> Tetrahydropteroyltri-L-glutamate + Selenomethionine  (cytosol)
   Genes: QLTS01000013_1_12

4. ATP:L-selenomethione S-adenosyltransferase (rxn03264_c0), EC 2.5.1.6
   H2O + ATP + Selenomethionine -> PPi + Phosphate + H+ + Se-Adenosylselenomethionine  (cytosol)
   Genes: QLTS01000001_1_165
   KEGG R04771; MetaNetX MNXR104321

Genes: QLTS01000001_1_165, QLTS01000013_1_12